# Cardiolipin Biosynthesis CL(i-13:0/14:0/i-20:0/i-20:0) (SMP0231621, PW233364)

Organism: Homo sapiens
Category: Metabolite Pathway / Metabolic

## Summary
Cardiolipin (CL) is an important component of the inner mitochondrial membrane where it constitutes about 20% of the total lipid composition. It is essential for the optimal function of numerous enzymes that are involved in mitochondrial energy metabolism (Wikipedia). Cardiolipin biosynthesis occurs mainly in the mitochondria, but there also exists an alternative synthesis route for CDP-diacylglycerol that takes place in the endoplasmic reticulum. This second route may supplement this pathway. All membrane-localized enzymes are coloured dark green in the image. First, dihydroxyacetone phosphate (or glycerone phosphate) from glycolysis is used by the cytosolic enzyme glycerol-3-phosphate dehydrogenase [NAD(+)] to synthesize sn-glycerol 3-phosphate. Second, the mitochondrial outer membrane enzyme glycerol-3-phosphate acyltransferase esterifies an acyl-group to the sn-1 position of sn-glycerol 3-phosphate to form 1-acyl-sn-glycerol 3-phosphate (lysophosphatidic acid or LPA). Third, the enzyme 1-acyl-sn-glycerol-3-phosphate acyltransferase converts LPA into phosphatidic acid (PA or 1,2-diacyl-sn-glycerol 3-phosphate) by esterifying an acyl-group to the sn-2 position of the glycerol backbone. PA is then transferred to the inner mitochondrial membrane to continue cardiolipin synthesis. Fourth, magnesium-dependent phosphatidate cytidylyltransferase catalyzes the conversion of PA into CDP-diacylglycerol. Fifth, CDP-diacylglycerol--glycerol-3-phosphate 3-phosphatidyltransferase synthesizes phosphatidylglycerophosphate (PGP). Sixth, phosphatidylglycerophosphatase and protein-tyrosine phosphatase dephosphorylates PGP to form phosphatidylglycerol (PG). Last, cardiolipin synthase catalyzes the synthesis of cardiolipin by transferring a phosphatidyl group from a second CDP-diacylglycerol to PG. It requires a divalent metal cation cofactor.

## Reactions among these elements
1. Dihydroxyacetone phosphate + NADH => Glycerol 3-phosphate + NAD; enzyme: Glycerol-3-phosphate dehydrogenase [NAD(+)], cytoplasmic (GPD1)
2. Isotridecanoyl-CoA + Glycerol 3-phosphate => Coenzyme A + LysoPA(i-13:0/0:0); enzyme: Glycerol-3-phosphate acyltransferase (GPAM)

## Proteins
Glycerol-3-phosphate dehydrogenase [NAD(+)], cytoplasmic (GPD1, P21695); 1-Acyl-sn-glycerol-3-phosphate acyltransferase epsilon (AGPAT5, Q9NUQ2); Phosphatidate cytidylyltransferase 2 (CDS2, O95674); CDP-diacylglycerol--glycerol-3-phosphate 3-phosphatidyltransferase, mitochondrial (PGS1, Q32NB8); Phosphatidylglycerophosphatase and protein-tyrosine phosphatase 1 (PTPMT1, Q8WUK0); Cardiolipin synthase (CRLS1, Q9UJA2); Glycerol-3-phosphate acyltransferase

## Genes in the diagram
GPAM

## Metabolites
CDP-DG(i-20:0/i-20:0); Coenzyme A; Cytidine monophosphate; Cytidine triphosphate; Dihydroxyacetone phosphate; Glycerol 3-phosphate; Hydrogen Ion; Isotridecanoyl-CoA; LysoPA(i-13:0/0:0); NAD; NADH; PG(16:0/16:0); Phosphate; Pyrophosphate; Tetradecanoyl-CoA ; Water

## References
PMID 16678169, PMID 21173190, PMID 22409430, PMID 18238778, PMID 16460752, PMID 24549054, PMID 7772607, PMID 14702039, PMID 17974005